Terpenoid backbone biosynthesis in Bifidobacterium longum
Subsystem of Bifidobacterium longum longum CCUG 52486 (cgj-tang/MAMBO_MCMC_run), a genome-scale metabolic model of Bifidobacterium longum. It holds 3 reactions and 2 genes.
The model file names no subsystems; reactions are grouped by the subsystem or pathway that their identifiers have in BiGG, VMH, KEGG or MetaCyc, so a group may be only a fragment of its pathway.

1. 4-hydroxy-3-methylbut-2-enyl diphosphate reductase (NADP), reversible, EC 1.17.1.2
   1-hydroxy-2-methyl-2-(E)-butenyl 4-diphosphate + H+ + NADPH <-> Dimethylallyl diphosphate + H2O + NADP+  (cytosol)
   Genes: 0000000.0.peg.1398

2. 1-deoxy-D-xylulose reductoisomerase, reversible, EC 1.1.1.267
   1-deoxy-D-xylulose 5-phosphate + H+ + NADPH <-> 2-C-methyl-D-erythritol 4-phosphate + NADP+  (cytosol)
   Genes: 0000000.0.peg.2050

3. isopentenyl-diphosphateNAD(P)+ oxidoreductase, EC 1.17.1.2
   1-hydroxy-2-methyl-2-(E)-butenyl 4-diphosphate + H+ + NADPH -> H2O + Isopentenyl diphosphate + NADP+  (cytosol)
   Genes: 0000000.0.peg.1398

Genes: 0000000.0.peg.1398, 0000000.0.peg.2050